Pseudomonas_SEED_model (YongNie-PKU/GSMM-models): Pyrimidine metabolism
Organism: an organism or community that the file does not name
43 reactions and 40 genes.
The model file names no subsystems; reactions are grouped by the subsystem or pathway that their identifiers have in BiGG, VMH, KEGG or MetaCyc, so a group may be only a fragment of its pathway.

- ATP + CMP + H+ <=> ADP + CDP in the cytosol_0. ATP:CMP phosphotransferase (EC 2.7.4.14, 2.7.4.25), encoded by QKJ36945.1.
- CDP + trdrd => H2O + dCDP + trdox in the cytosol_0. 2'-Deoxycytidine diphosphate:oxidized-thioredoxin 2'-oxidoreductase (EC 1.17.4.1), encoded by QKJ34729.1 or QKJ34769.1.
- ATP + dCDP <=> ADP + dCTP in the cytosol_0. ATP dCDP phosphotransferase (EC 2.7.4.6), encoded by QKJ37625.1.
- H2O + H+ + dCTP => NH3 + dUTP in the cytosol_0. dCTP aminohydrolase (EC 3.5.4.13), encoded by QKJ37441.1.
- ATP + dUDP <=> ADP + dUTP in the cytosol_0. ATP dUDP phosphotransferase (EC 2.7.4.6), encoded by QKJ37625.1.
- H2O + dUTP => PPi + 2 H+ + dUMP in the cytosol_0. dUTP nucleotidohydrolase (EC 3.6.1.19, 3.6.1.23), encoded by QKJ33314.1 or QKJ35957.1.
- ATP + H+ + dUMP <=> ADP + dUDP in the cytosol_0. ATP dUMP phosphotransferase (EC 2.7.4.4, 2.7.4.9), encoded by QKJ37532.1 or QKJ33322.1.
- H2O + dUMP => Phosphate + Deoxyuridine in the cytosol_0. 2 Deoxyuridine 5 monophosphate phosphohydrolase (EC 3.1.3.5), encoded by QKJ36894.1.
- 5-10-Methylenetetrahydrofolate + dUMP => dTMP + Dihydrofolate in the cytosol_0. 5,10-Methylenetetrahydrofolate:dUMP C-methyltransferase (EC 2.1.1.45), encoded by QKJ33718.1.
- H2O + dTMP => Phosphate + Thymidine in the cytosol_0. Thymidylate 5'-phosphohydrolase (EC 3.1.3.35, 3.1.3.5), encoded by QKJ36894.1.
- Phosphate + Thymidine <=> Thymine + deoxyribose-1-phosphate in the cytosol_0. thymidine phosphate deoxy alpha D ribosyltransferase (EC 2.4.2.2, 2.4.2.4), encoded by QKJ34277.1.
- ATP + H+ + dTMP <=> ADP + dTDP in the cytosol_0. ATP:dTMP phosphotransferase (EC 2.7.4.12, 2.7.4.13, 2.7.4.9), encoded by QKJ35009.1.
- ATP + dTDP <=> ADP + TTP in the cytosol_0. ATP dTDP phosphotransferase (EC 2.7.4.6), encoded by QKJ37625.1.
- ATP + H+ + dCMP <=> ADP + dCDP in the cytosol_0. ATP dCMP phosphotransferase (EC 2.7.4.14, 2.7.4.25), encoded by QKJ36945.1.
- NADPH + H+ + trdox <=> NADP + trdrd in the cytosol_0. NADPH oxidized thioredoxin oxidoreductase (EC 1.6.4.5, 1.8.1.9), encoded by QKJ36603.1 or QKJ34369.1 or QKJ37112.1 or QKJ35948.1.
- CTP + trdrd => H2O + dCTP + trdox in the cytosol_0. 2 Deoxyuridine 5 triphosphate oxydized thioredoxin 2 oxidoreductase (EC 1.17.4.2), encoded by QKJ35913.1.
- UTP + trdrd => H2O + dUTP + trdox in the cytosol_0. 2 Deoxyuridine 5 triphosphate oxydized thioredoxin 2 oxidoreductase (EC 1.17.4.2), encoded by QKJ35913.1.
- UDP + trdrd => H2O + dUDP + trdox in the cytosol_0. 2 Deoxyuridine 5 diphosphate oxidized thioredoxin 2 oxidoreductase (EC 1.17.4.1), encoded by QKJ34729.1 or QKJ34769.1.
- ATP + CDP <=> ADP + CTP in the cytosol_0. ATP CDP phosphotransferase (EC 2.7.4.6), encoded by QKJ37625.1.
- ATP + NH3 + UTP <=> ADP + Phosphate + CTP + 2 H+ in the cytosol_0. UTP:ammonia ligase(ADP-forming) (EC 6.3.4.2), encoded by QKJ37517.1 or QKJ34670.1.
- H2O + CTP + H+ => NH3 + UTP in the cytosol_0. CTP aminohydrolase (EC 3.5.4.13), encoded by QKJ37441.1.
- H2O + ATP + L-Glutamine + UTP => ADP + Phosphate + L-Glutamate + CTP + 2 H+ in the cytosol_0. UTP L glutamine amido ligase ADP forming (EC 6.3.4.2), encoded by QKJ37517.1 or QKJ34670.1.
- ATP + UDP <=> ADP + UTP in the cytosol_0. ATP UDP phosphotransferase (EC 2.7.4.6), encoded by QKJ37625.1.
- H2O + dCMP => Phosphate + Deoxycytidine in the cytosol_0. 2'-Deoxycytidine 5'-monophosphate phosphohydrolase (EC 3.1.3.-, 3.1.3.5), encoded by QKJ36894.1.
- H2O + H+ + Deoxycytidine => NH3 + Deoxyuridine in the cytosol_0. Deoxycytidine aminohydrolase (EC 3.5.4.14, 3.5.4.5), encoded by QKJ35271.1.
- H2O + H+ + Cytosine => NH3 + Uracil in the cytosol_0. Cytosine aminohydrolase (EC 3.5.4.1), encoded by QKJ35156.1.
- Uracil + PRPP => PPi + H+ + UMP in the cytosol_0. UMP diphosphate phospho alpha D ribosyltransferase (EC 2.4.2.9), encoded by QKJ38212.1 and QKJ37724.1.
- H2O + UMP => Phosphate + Uridine in the cytosol_0. Uridine 5'-monophosphate phosphohydrolase (EC 3.1.3.5), encoded by QKJ36894.1.
- ATP + H+ + UMP <=> ADP + UDP in the cytosol_0. ATP UMP phosphotransferase (EC 2.7.4.14, 2.7.4.22, 2.7.4.4), encoded by QKJ37532.1 or QKJ37562.1 or QKJ33322.1.
- PRPP + Orotate => PPi + H+ + Orotidylic acid in the cytosol_0. Orotidine 5 phosphate diphosphate phospho alpha D ribosyl transferase (EC 2.4.2.10), encoded by QKJ33317.1 or QKJ35192.1.
- H+ + Orotidylic acid => CO2 + UMP in the cytosol_0. orotidine 5 phosphate carboxy lyase UMP forming (EC 4.1.1.23), encoded by QKJ34953.1.
- H2O + S-Dihydroorotate <=> H+ + N-Carbamoyl-L-aspartate in the cytosol_0. (S)-Dihydroorotate amidohydrolase (EC 3.5.2.3), encoded by QKJ38214.1 or QKJ34668.1 or QKJ33857.1.
- H2O + CMP => Phosphate + Cytidine in the cytosol_0. Cytidine-5'-monophosphate phosphohydrolase (EC 3.1.3.5, 3.1.3.91), encoded by QKJ36894.1.
- ITP + Cytidine <=> CMP + H+ + IDP in the cytosol_0. ITP:cytidine 5'-phosphotransferase (EC 2.7.1.48), encoded by QKJ36945.1.
- H2O + H+ + Cytidine => NH3 + Uridine in the cytosol_0. Cytidine aminohydrolase (EC 3.5.4.5), encoded by QKJ35271.1.
- H2O + H+ + 5-Methylcytosine => NH3 + Thymine in the cytosol_0. 5-Methylcytosine aminohydrolase (EC 3.5.4.1), encoded by QKJ35156.1.
- H2O + UppppU => UTP + H+ + UMP in the cytosol_0. P1 P4 bis5 uridyl tetraphosphate uridylohydrolase (EC 3.6.1.17), encoded by QKJ35741.1 or QKJ34044.1.
- H2O + 2 ATP + L-Glutamine + H2CO3 => 2 ADP + Phosphate + L-Glutamate + 2 H+ + Carbamoylphosphate in the cytosol_0. hydrogen carbonate L glutamine amido ligase ADP forming carbamate phosphorylating (EC 6.3.5.5), encoded by QKJ34259.1 and QKJ34260.1.
- L-Aspartate + Carbamoylphosphate => Phosphate + H+ + N-Carbamoyl-L-aspartate in the cytosol_0. Carbamoyl-phosphate:L-aspartate carbamoyltransferase (EC 2.1.3.2), encoded by QKJ38213.1.
- H2O + Hydrouracil => H+ + 3-Ureidopropanoate in the cytosol_0. 5,6-Dihydrouracil amidohydrolase (EC 3.5.2.2), encoded by QKJ36444.1 or QKJ35950.1 or QKJ35353.1.
- H2O + 2 H+ + 3-Ureidopropanoate => CO2 + NH3 + beta-Alanine in the cytosol_0. N-Carbamoyl-beta-alanine amidohydrolase (EC 3.5.1.6), encoded by QKJ36442.1.
- H2O + Dihydrothymine => H+ + 3-Ureidoisobutyrate in the cytosol_0. 5,6-Dihydrothymine amidohydrolase (EC 3.5.2.2), encoded by QKJ36444.1 or QKJ35950.1 or QKJ35353.1.
- H2O + 2 H+ + 3-Ureidoisobutyrate => CO2 + NH3 + 3-Aminoisobutanoate in the cytosol_0. 3-Ureidoisobutyrate amidohydrolase (EC 3.5.1.6), encoded by QKJ36442.1.